One subsystem of Coxiella burnetii RSA 493 (ModelSEED/ProjectNotebooks), a genome-scale metabolic model of Coxiella burnetii RSA 493: 4 reactions and 4 genes.
The model file names no subsystems; reactions are grouped by the subsystem or pathway that their identifiers have in BiGG, VMH, KEGG or MetaCyc, so a group may be only a fragment of its pathway.

reaction | equation | compartment | EC | gene rule | PMID
Biotin:CoA ligase (AMP-forming) | Biotinyl-5-AMP + PPi → H+ + ATP + BIOT | cytosol | 6.2.1.11, 6.3.4.10, 6.3.4.11 | peg_953 | -
6-Carboxyhexanoyl-CoA:L-alanine C-carboxyhexanoyltransferase | H+ + L-Alanine + Pimeloyl-CoA → 8-Amino-7-oxononanoate + CoA + CO2 | cytosol | 2.3.1.47 | peg_957 | -
S-Adenosyl-L-methionine:8-amino-7-oxononanoate aminotransferase | 8-Amino-7-oxononanoate + S-Adenosyl-L-methionine ⇌ S-Adenosyl-4-methylthio-2-oxobutanoate + 7-8-Diaminononanoate | cytosol | 2.6.1.62 | peg_959 | -
7,8-Diaminononanoate:carbon-dioxide cyclo-ligase | ATP + 7-8-Diaminononanoate + CO2 → 3 H+ + Dethiobiotin + ADP + Phosphate | cytosol | 6.3.3.3 | peg_954 | -

Genes: peg_953, peg_959, peg_957, peg_954

Subsystem: Biotin metabolism